A KEGG organism pathway
Organism: Cellulomonas sp. ES6 (Prokaryotes > Bacteria > Actinomycetota > Cellulomonas)
Derived from the reference map by orthology, which does not show that the pathway is active here.
Only part of this genome's gene assignments is listed here.

[Reaction sequence 1 (genes listed for only part of it)]
1) 2-Oxoglutarate + Enzyme N6-(lipoyl)lysine => [Dihydrolipoyllysine-residue succinyltransferase] S-succinyldihydrolipoyllysine. 2-Oxoglutarate + Thiamin diphosphate <=> 3-Carboxy-1-hydroxypropyl-ThPP + CO2 (R00621, EC 1.2.4.2). Catalysed by multifunctional 2-oxoglutarate metabolism enzyme: P9841_17250. Then: 3-Carboxy-1-hydroxypropyl-ThPP + Enzyme N6-(lipoyl)lysine <=> [Dihydrolipoyllysine-residue succinyltransferase] S-succinyldihydrolipoyllysine + Thiamin diphosphate (R03316, EC 1.2.4.2). Catalysed by multifunctional 2-oxoglutarate metabolism enzyme: P9841_17250. Alternatively: 2-Oxoglutarate + Enzyme N6-(lipoyl)lysine <=> [Dihydrolipoyllysine-residue succinyltransferase] S-succinyldihydrolipoyllysine + CO2 (R01700, EC 1.2.4.2). Catalysed by multifunctional 2-oxoglutarate metabolism enzyme: P9841_17250.
2) [Dihydrolipoyllysine-residue succinyltransferase] S-succinyldihydrolipoyllysine <=> Succinyl-CoA + Enzyme N6-(dihydrolipoyl)lysine. Succinyl-CoA + Enzyme N6-(dihydrolipoyl)lysine <=> CoA + [Dihydrolipoyllysine-residue succinyltransferase] S-succinyldihydrolipoyllysine (R02570, EC 2.3.1.61). Catalysed by multifunctional 2-oxoglutarate metabolism enzyme: P9841_17250.
3) Enzyme N6-(dihydrolipoyl)lysine <=> Enzyme N6-(lipoyl)lysine. Enzyme N6-(dihydrolipoyl)lysine + NAD+ <=> Enzyme N6-(lipoyl)lysine + NADH + H+ (R07618, EC 1.8.1.4). Catalysed by dihydrolipoyl dehydrogenase: lpdA (P9841_02940).
4) Succinyl-CoA <=> Succinate. ATP + Succinate + CoA <=> ADP + Orthophosphate + Succinyl-CoA (R00405, EC 6.2.1.5). Catalysed by succinyl-CoA synthetase alpha subunit: sucD (P9841_15920); succinyl-CoA synthetase beta subunit: sucC (P9841_15915).
5) Succinate <=> Fumarate. Quinone + Succinate <=> Hydroquinone + Fumarate (R02164, EC 1.3.5.1). Catalysed by succinate dehydrogenase flavoprotein subunit: sdhA (P9841_05760); succinate dehydrogenase cytochrome b subunit: sdhC (P9841_05750).
6) Fumarate <=> (S)-Malate. Reaction R01082.
7) (S)-Malate => Oxaloacetate. (S)-Malate + Quinone <=> Oxaloacetate + Hydroquinone (R00361, EC 1.1.5.4). Catalysed by malate dehydrogenase (quinone): mqo (P9841_16395).

[Reaction sequence 2]
1) Pyruvate + Thiamin diphosphate => 2-(alpha-Hydroxyethyl)thiamine diphosphate. Pyruvate + Thiamin diphosphate <=> 2-(alpha-Hydroxyethyl)thiamine diphosphate + CO2 (R00014, EC 1.2.4.1). Catalysed by pyruvate dehydrogenase E1 component: aceE (P9841_03385).
2) 2-(alpha-Hydroxyethyl)thiamine diphosphate + Enzyme N6-(lipoyl)lysine <=> [Dihydrolipoyllysine-residue acetyltransferase] S-acetyldihydrolipoyllysine + Thiamin diphosphate (R03270, EC 1.2.4.1). Catalysed by pyruvate dehydrogenase E1 component: aceE.
3) [Dihydrolipoyllysine-residue acetyltransferase] S-acetyldihydrolipoyllysine <=> Acetyl-CoA + Enzyme N6-(dihydrolipoyl)lysine. Acetyl-CoA + Enzyme N6-(dihydrolipoyl)lysine <=> CoA + [Dihydrolipoyllysine-residue acetyltransferase] S-acetyldihydrolipoyllysine (R02569, EC 2.3.1.12). Catalysed by pyruvate dehydrogenase E2 component (dihydrolipoyllysine-residue acetyltransferase): sucB (P9841_02945).
Alternative to steps 1-3: Pyruvate => Acetyl-CoA. Pyruvate + CoA + NAD+ <=> Acetyl-CoA + CO2 + NADH + H+ (R00209, EC 1.2.1.104). Catalysed by pyruvate dehydrogenase E1 component: aceE; dihydrolipoyl dehydrogenase: lpdA; pyruvate dehydrogenase E2 component (dihydrolipoyllysine-residue acetyltransferase): sucB.
4) Enzyme N6-(dihydrolipoyl)lysine <=> Enzyme N6-(lipoyl)lysine. Reaction R07618 (lpdA), as in step 3 of reaction sequence 1.

Name of this pathway: Citrate cycle (TCA cycle) - Cellulomonas sp. ES6
KEGG pathway cele00020
Class: Metabolism > Carbohydrate metabolism

[Modules complete in this genome]
Citrate cycle, second carbon oxidation, 2-oxoglutarate => oxaloacetate (M00011)
Pyruvate oxidation, pyruvate => acetyl-CoA (M00307)
